One subsystem of Path2Models BMID000000142264, a genome-scale metabolic model of Helicobacter pylori 2018: 8 reactions and 4 genes.
The model assigns no subsystems; reactions are grouped by the KEGG pathway of their KEGG reaction, so a group may be only a fragment of its pathway. Arrows are two-way because the pipeline did not curate directions.

1. 5,10-methylenetetrahydrofolate,NADPH:dUMP C-methyltransferase, EC 2.1.1.148
   H(+) + (6R)-5,10-methylenetetrahydrofolate + dUMP + NADPH <=> dTMP + NADP(+) + (6S)-5,6,7,8-tetrahydrofolate  (intracellular)
   Genes: hp2018_1467

2. 5,10-methylenetetrahydrofolate:NADP+ oxidoreductase, EC 1.5.1.5
   (6R)-5,10-methylenetetrahydrofolate + NADP(+) <=> (6R)-5,10-methenyltetrahydrofolate + NADPH  (intracellular)
   Genes: hp2018_0566

3. 5,10-Methenyltetrahydrofolate 5-hydrolase (decyclizing), EC 3.5.4.9, 6.3.4.3
   H2O + (6R)-5,10-methenyltetrahydrofolate <=> H(+) + 10-formyltetrahydrofolate(2-)  (intracellular)
   Genes: hp2018_0566

4. 10-Formyltetrahydrofolate:L-methionyl-tRNA N-formyltransferase, EC 2.1.2.9
   (6S)-5,6,7,8-tetrahydrofolate + N-formylmethionyl-tRNA(fMet) <=> 10-formyltetrahydrofolate(2-) + Met-tRNA(Met)  (intracellular)
   Genes: hp2018_1098

5. 5,10-methylenetetrahydrofolate:NAD+ oxidoreductase, EC 1.5.1.15, 1.5.1.5
   (6R)-5,10-methylenetetrahydrofolate + NAD(+) <=> NADH(2-) + (6R)-5,10-methenyltetrahydrofolate  (intracellular)
   Genes: hp2018_0566

6. 5,10-Methylenetetrahydrofolate:glycine hydroxymethyltransferase, EC 2.1.2.1
   (6R)-5,10-methylenetetrahydrofolate + H2O + glycine <=> L-serine + (6S)-5,6,7,8-tetrahydrofolate  (intracellular)
   Genes: hp2018_0192

7. 5,10-Methylenetetrahydrofolate:D-alanine 2-hydroxymethyltransferase, EC 2.1.2.7
   D-alanine zwitterion + (6R)-5,10-methylenetetrahydrofolate + H2O <=> 2-methylserine zwitterion + (6S)-5,6,7,8-tetrahydrofolate  (intracellular)
   Genes: hp2018_0192

8. S-aminomethyldihydrolipoylprotein:(6S)-tetrahydrofolate aminomethyltransferase (ammonia-forming), EC 2.1.2.10
   NH4(+) + dihydrolipoylprotein + (6R)-5,10-methylenetetrahydrofolate <=> (6S)-5,6,7,8-tetrahydrofolate + S(8)-aminomethyldihydrolipoylprotein  (intracellular)
   Genes: hp2018_0192

Genes: hp2018_1467, hp2018_0192, hp2018_0566, hp2018_1098

Subsystem: One carbon pool by folate